GCA_900637515.1 (dienerlab/2026_strain_course): (S)-propane-1,2-diol degradation
Organism: an organism or community that the file does not name
27 reactions and 8 genes.

reaction | equation | compartment | EC | gene rule | PMID
rxn00225_c0: ATP:acetate phosphotransferase | ATP + Acetate <=> ADP + Acetylphosphate | cytosol | 2.7.2.1 | LR134375_1_617 | -
rxn00543_c0: Ethanol:NAD+ oxidoreductase | NAD + Ethanol <=> H+ + NADH + Acetaldehyde | cytosol | 1.1.1.1 | LR134375_1_1854 | -
rxn00763_c0: Glycerol:NAD+ oxidoreductase | NAD + Glycerol <=> H+ + NADH + D-Glyceraldehyde | cytosol | 1.1.1.21 | LR134375_1_1730 or LR134375_1_1854 | -
rxn00985_c0: ATP:propanoate phosphotransferase | ATP + Propionate <=> ADP + Propionyl phosphate | cytosol | 2.7.2.15, 2.7.2.1 | LR134375_1_617 | -
rxn00670_c0: propanoyl-CoA:phosphate propanoyltransferase | Phosphate + Propionyl-CoA <=> CoA + Propionyl phosphate | cytosol | 2.3.1.222 | LR134375_1_1667 or LR134375_1_1798 | -
rxn01236_c0: ATP:butanoate 1-phosphotransferase | ATP + Butyrate <=> ADP + Butanoylphosphate | cytosol | 2.7.2.7, 2.7.2.1, 2.7.2.15, 2.7.2.14 | - | -
rxn01530_c0: Retinol:NAD+ oxidoreductase | NAD + Retinol <=> H+ + NADH + Retinal | cytosol | 1.1.1.1 | LR134375_1_1854 | -
rxn01608_c0: (R)-Mevalonate:NAD+ oxidoreductase | NADH + Mevaldate => NAD + Mevalonic acid | cytosol | 1.1.1.1 | LR134375_1_1854 | -
rxn01709_c0: Propane-1,2-diol hydro-lyase | 1,2-Propanediol => H2O + Propanal | cytosol | 4.2.1.28 | LR134375_1_1681 and LR134375_1_1682 | -
rxn01710_c0: Propane-1,3-diol:NAD+ 1-oxidoreductase | H+ + NADH + Propanal <=> NAD + Optal | cytosol | 1.1.1.1 | LR134375_1_1854 | -
rxn09944_c0: propanal:NAD+ oxidoreductase (CoA-acylating) | NAD + CoA + Propanal <=> H+ + NADH + Propionyl-CoA | cytosol | 1.2.1.87 | LR134375_1_1663 | -
rxn01902_c0: Phenylethylalcohol:NAD+ oxidoreductase | NAD + 2-phenylethanol <=> H+ + NADH + alpha-Tolualdehyde | cytosol | 1.1.1.1 | LR134375_1_1854 | -
rxn02812_c0: ATP:branched-chain-fatty-acid 1-phosphotransferase | H+ + ATP + Isobutyrate <=> ADP + 2-Methylpropionyl phosphate | cytosol | 2.7.2.7, 2.7.2.1, 2.7.2.15, 2.7.2.14 | - | -
rxn02996_c0: 4-Hydroxyphenylethanol:NAD+ oxidoreductase | NAD + Tyrosol <=> H+ + NADH + 4-Hydroxyphenylacetaldehyde | cytosol | 1.1.1.1 | LR134375_1_1854 | -
rxn03282_c0: rxn03282 | NAD + 5beta-Cholestane-3alpha,7alpha,26-triol <=> H+ + NADH + 3alpha,7alpha-Dihydroxy-5beta-cholestan-26-al | cytosol | 1.1.1.1 | LR134375_1_1854 | -
rxn03333_c0: 3,4-Dihydroxyphenylethyleneglycol:NAD+ oxidoreductase | NAD + 3,4-Dihydroxyphenylethyleneglycol <=> H+ + NADH + 3,4-Dihydroxymandelaldehyde | cytosol | 1.1.1.1 | LR134375_1_1854 | -
rxn03955_c0: 3-Methylbutanol:NAD(P) oxidoreductase | NAD + Isoamyl alcohol <=> H+ + NADH + 3-Methylbutanal | cytosol | 1.1.1.1 | LR134375_1_1854 | -
rxn04726_c0: 1-hydroxymethylnaphthalene:NAD+ oxidoreductase | NAD + 1-Naphthalenemethanol <=> H+ + NADH + 1-Naphthaldehyde | cytosol | 1.1.1.1 | LR134375_1_1854 | -
rxn04736_c0: (2-naphthyl)methanol:NAD+ oxidoreductase | NAD + (2-Naphthyl)methanol <=> H+ + NADH + 2-Naphthaldehyde | cytosol | 1.1.1.1 | LR134375_1_1854 | -
rxn04908_c0: Trichloroethanol:NAD+ oxidoreductase | H+ + NADH + Chloral hydrate => H2O + NAD + Trichloroethanol | cytosol | 1.1.1.1 | LR134375_1_1854 | -
rxn11809_c0: alcophosphamide:NAD+ oxidoreductase | H+ + NADH + Aldophosphamide <=> NAD + Alcophosphamide | cytosol | 1.1.1.1 | LR134375_1_1854 | -
rxn11834_c0: 2-phenyl-1,3-propanediol monocarbamate:NAD+ oxidoreductase | NAD + 2-Phenyl-1,3-propanediol monocarbamate <=> H+ + NADH + 3-Carbamoyl-2-phenylpropionaldehyde | cytosol | 1.1.1.1 | LR134375_1_1854 | -
rxn11838_c0: 4-hydroxy-5-phenyltetrahydro-1,3-oxazin-2-one:NAD+ oxidoreductase | NAD + 4-Hydroxy-5-phenyltetrahydro-1,3-oxazin-2-one <=> H+ + NADH + 5-Phenyl-1,3-oxazinane-2,4-dione | cytosol | 1.1.1.1 | LR134375_1_1854 | -
rxn14054_c0: trans-3-Chloro-2-propene-1-ol:NAD+ oxidoreductase | NAD + trans-3-Chloro-2-propene-1-ol <=> H+ + NADH + 3-Chloroallyl aldehyde | cytosol | 1.1.1.1 | LR134375_1_1854 | -
rxn14089_c0: cis-3-Chloro-2-propene-1-ol:NAD+ oxidoreductase | NAD + cis-3-Chloro-2-propene-1-ol <=> H+ + NADH + cis-3-Chloroallyl aldehyde | cytosol | 1.1.1.1 | LR134375_1_1854 | -
rxn15324_c0: propane-1,2-diol hydro-lyase | (R)-1,2-Propanediol => H2O + Propanal | cytosol | 4.2.1.28 | LR134375_1_1681 and LR134375_1_1682 | -
rxn15325_c0: propane-1,2-diol hydro-lyase | (2S)-propane-1,2-diol => H2O + Propanal | cytosol | 4.2.1.28 | LR134375_1_1681 and LR134375_1_1682 | -